Nucleotide salvage pathway in Escherichia coli O83 H1 str NRG 857C
Subsystem of AGORA2 Escherichia coli O83 H1 str NRG 857C, a genome-scale metabolic model of Escherichia coli O83 H1 str NRG 857C, version 2.01. It holds 4 reactions and 4 genes.

1. Adenine Phosphoribosyltransferase, EC 2.4.2.7, 2.4.2.8
   Adenine + 5-Phospho-alpha-D-ribose 1-diphosphate -> AMP + Diphosphate  (cytosol)
   Genes: NRG857_02220

2. Guanine Phosphoribosyltransferase, EC 2.4.2.22, 2.4.2.7, 2.4.2.8
   Guanine + 5-Phospho-alpha-D-ribose 1-diphosphate -> GMP + Diphosphate  (cytosol)
   Genes: NRG857_00650 or NRG857_01295

3. Hypoxanthine Phosphoribosyltransferase (Hypoxanthine), EC 2.4.2.8
   Hypoxanthine + 5-Phospho-alpha-D-ribose 1-diphosphate -> IMP + Diphosphate  (cytosol)
   Genes: NRG857_00650

4. uracil phosphoribosyltransferase, EC 2.4.2.9
   5-Phospho-alpha-D-ribose 1-diphosphate + uracil -> Diphosphate + UMP  (cytosol)
   Genes: NRG857_12410 and unknown gene